One subsystem of AGORA 1.03 Dialister succinatiphilus YIT 11850, a genome-scale metabolic model of Dialister succinatiphilus YIT 11850: 13 reactions and 13 genes.

1. ATP phosphoribosyltransferase, EC 2.4.2.17
   ATP + 5-Phospho-alpha-D-ribose 1-diphosphate → Diphosphate + 1-(5-Phosphoribosyl)-ATP  (cytosol)
   Genes: 742743.3.peg.1669 or 742743.3.peg.1670 or 742743.3.peg.1675

2. phosphoribosyl-ATP pyrophosphatase, EC 3.6.1.31
   H2O + 1-(5-Phosphoribosyl)-ATP → H+ + Diphosphate + 1-(5-Phosphoribosyl)-AMP  (cytosol)
   Genes: g.27482.CDS.1321 and g.27482.CDS.1321

3. phosphoribosyl-AMP cyclohydrolase, EC 3.5.4.19
   H2O + 1-(5-Phosphoribosyl)-AMP → 1-(5-Phosphoribosyl)-5-[(5-phosphoribosylamino)methylideneamino]imidazole-4-carboxamide  (cytosol)
   Genes: g.27482.CDS.1321 and g.27482.CDS.1321

4. 1-(5-phosphoribosyl)-5-[(5-phosphoribosylamino)methylideneamino)imidazole-4-carboxamide isomerase, EC 5.3.1.16
   1-(5-Phosphoribosyl)-5-[(5-phosphoribosylamino)methylideneamino]imidazole-4-carboxamide ⇌ 5-[(5-phospho-1-deoxyribulos-1-ylamino)methylideneamino]-1-(5-phosphoribosyl)imidazole-4-carboxamide  (cytosol)
   Genes: g.27482.CDS.1986

5. Imidazole-glycerol-3-phosphate synthase, EC 2.4.2.-, 4.1.3.-, 4.3.2.
   L-glutamine + 5-[(5-phospho-1-deoxyribulos-1-ylamino)methylideneamino]-1-(5-phosphoribosyl)imidazole-4-carboxamide → 5-Amino-1-(5-Phospho-D-ribosyl)imidazole-4-carboxamide + D-erythro-1-(Imidazol-4-yl)glycerol 3-phosphate + L-glutamate(1-) + H+  (cytosol)
   Genes: 742743.3.peg.1674

6. imidazoleglycerol-phosphate dehydratase, EC 4.2.1.19
   D-erythro-1-(Imidazol-4-yl)glycerol 3-phosphate → H2O + 3-(Imidazol-4-yl)-2-oxopropyl phosphate  (cytosol)
   Genes: 742743.3.peg.1673

7. Histidinol-phosphate aminotransferase (EC 2.6.1.9)
   2-Oxoglutarate + L-Histidinol phosphate ⇌ L-glutamate(1-) + 3-(Imidazol-4-yl)-2-oxopropyl phosphate  (cytosol)
   Genes: 742743.3.peg.1672

8. formimidoylglutamase, EC 3.5.3.8
   N-Formimidoyl-L-glutamate + H2O + H+ → Formamide + L-glutamate(1-)  (cytosol)
   Genes: g.27482.CDS.1159

9. histidinol-phosphatase, EC 3.1.3.15
   H2O + L-Histidinol phosphate → L-Histidinol + phosphate  (cytosol)

10. histidinol dehydrogenase, EC 1.1.1.23
   H2O + L-Histidinol + 2 NAD+ → 3 H+ + L-histidine + 2 NADH  (cytosol)
   Genes: 742743.3.peg.1671 or 742743.3.peg.1677

11. L-histidinol:NAD+ oxidoreductase
   L-Histidinol + NAD+ ⇌ H+ + L-Histidinal + NADH  (cytosol)
   Genes: g.27482.CDS.1797 or g.27482.CDS.1797

12. L-histidinal:NAD+ oxidoreductase
   H2O + L-Histidinal + NAD+ → 2 H+ + L-histidine + NADH  (cytosol)
   Genes: g.27482.CDS.1797 or g.27482.CDS.1797

13. Imidazole Acetaldeyde Dehydrogenase, EC 1.2.1.3
   H2O + imidazole-4-acetaldehyde + NAD+ → 2 H+ + imidazol-4-ylacetate + NADH  (cytosol)
   Genes: g.27482.CDS.513

Genes: 742743.3.peg.1669, 742743.3.peg.1670, 742743.3.peg.1675, g.27482.CDS.1159, 742743.3.peg.1671, 742743.3.peg.1677, g.27482.CDS.1797, 742743.3.peg.1672, 742743.3.peg.1674, 742743.3.peg.1673, g.27482.CDS.513, g.27482.CDS.1321, g.27482.CDS.1986

Subsystem: Histidine metabolism